One subsystem of Core_model_1_0_0_alpha (Subasree514/Flux_Simulations), a genome-scale metabolic model of an organism or community that the file does not name: 3 reactions.

1. ALANINE-AMINOTRANSFERASE-RXN:Alanine aminotransferase, EC 2.6.1.2
   2-KETOGLUTARATE + L-ALPHA-ALANINE <=> L-Glutamate + Pyruvate  (cytoplasm)

2. ALANINE-AMINOTRANSFERASE-RXN:Alanine aminotransferase, EC 2.6.1.2
   2-KETOGLUTARATE + L-ALPHA-ALANINE <=> Pyruvate + L-Glutamate  (mitochondrion)

3. ALANINE-AMINOTRANSFERASE-RXN:Alanine aminotransferase, EC 2.6.1.2
   L-ALPHA-ALANINE + 2-KETOGLUTARATE <=> L-Glutamate + Pyruvate  (peroxisome)

Subsystem: alaninedegradationII(toD-lactate), alaninebiosynthesisII